Lactobacillus rhamnosus strain LRB (Tjmoutinho/Lactobacillus): Citrate cycle (TCA cycle)
Organism: Lacticaseibacillus rhamnosus
3 reactions and 2 genes.
The model file names no subsystems; reactions are grouped by the subsystem or pathway that their identifiers have in BiGG, VMH, KEGG or MetaCyc, so a group may be only a fragment of its pathway.

reaction | equation | compartment | EC | gene rule | PMID
rxn00799_c: (S)-malate hydro-lyase (fumarate-forming) | L-Malate ⇌ H2O + Fumarate | cytosol | 4.2.1.2 | 47715_._206_._peg_._2221 | -
rxn02376_c: 3-Carboxy-1-hydroxypropyl-ThPP:lipoamde | Lipoamide + 3-Carboxy-1-hydroxypropyl-ThPP ⇌ TPP + S-Succinyldihydrolipoamide | cytosol | 1.2.4.2 | 47715_._206_._peg_._186 | -
rxn00441_c: 2-Oxoglutarate:Thiamin diphosphate 2-oxidoreductase(decarboxylating | 2-Oxoglutarate + TPP + H+ → CO2 + 3-Carboxy-1-hydroxypropyl-ThPP | cytosol | 1.2.4.2 | 47715_._206_._peg_._186 | -

Genes: 47715_._206_._peg_._186, 47715_._206_._peg_._2221